Achromobacter xylosoxidans GCA_001275845.1 (cristalzucsd/Achromobacter_xylosoxidans): Cysteine Metabolism
Organism: Achromobacter xylosoxidans
13 reactions and 33 genes.
The model file names no subsystems; reactions are grouped by the subsystem or pathway that their identifiers have in BiGG, VMH, KEGG or MetaCyc, so a group may be only a fragment of its pathway.

1. Sulfate adenyltransferase, EC 2.7.7.4
   ATP + H2O + Sulfate + GTP → Phosphate + GDP + Diphosphate + Adenosine 5'-phosphosulfate  (cytoplasm)
   Genes: G_KOQ23129__46__1 and G_KOQ23128__46__1

2. Adenylyl-sulfate kinase, EC 2.7.1.25
   ATP + Adenosine 5'-phosphosulfate → H+ + ADP + 3'-Phosphoadenylyl sulfate  (cytoplasm)

3. Phosphoadenylyl-sulfate reductase (thioredoxin), EC 1.8.4.8
   3'-Phosphoadenylyl sulfate + Reduced thioredoxin → 2 H+ + Sulfite + Oxidized thioredoxin + Adenosine 3',5'-bisphosphate  (cytoplasm)
   Genes: (G_KOQ23130__46__1 and G_KOQ26357__46__1) or G_KOQ26961__46__1

4. 3',5'-bisphosphate nucleotidase, EC 3.1.3.7, 3.1.3.97
   Adenosine 3',5'-bisphosphate + H2O → Phosphate + AMP  (cytoplasm)

5. Sulfite reductase (NADPH2), EC 1.8.1.2
   5 H+ + Sulfite + 3 NADPH → Hydrogen sulfide + 3 NADP+ + 3 H2O  (cytoplasm)
   Genes: G_KOQ23228__46__1

6. Cysteine synthase, EC 2.5.1.47, 2.5.1.65
   Hydrogen sulfide + O-Acetyl-L-serine → Acetate + H+ + L-Cysteine  (cytoplasm)
   Genes: G_KOQ18088__46__1

7. Cysteine Desulfhydrase, EC 4.4.1.28, 4.4.1.8, 4.4.1.1
   L-Cysteine + H2O → Ammonium + Hydrogen sulfide + Pyruvate  (cytoplasm)
   Genes: G_KOQ30744__46__1 or G_KOQ24206__46__1 or G_KOQ19056__46__1 or G_KOQ25741__46__1

8. Cysteine transaminase, EC 2.6.1.3, 2.6.1.1
   2-Oxoglutarate + L-Cysteine → L-Glutamate + Mercaptopyruvate  (cytoplasm)
   Genes: G_KOQ18823__46__1 or G_KOQ17981__46__1 or G_KOQ18709__46__1 or G_KOQ30215__46__1 or G_KOQ24211__46__1 or G_KOQ24211__46__1 or G_KOQ18568__46__1 or G_KOQ22212__46__1 or G_KOQ16401__46__1 or G_KOQ27247__46__1 or G_KOQ21740__46__1 or G_KOQ21408__46__1 or G_KOQ27343__46__1 or G_KOQ25730__46__1

9. 3-mercaptopyruvate sulfurtransferase, EC 2.8.1.2
   Hydrogen cyanide + Mercaptopyruvate → Thiocyanate + H+ + Pyruvate  (cytoplasm)
   Genes: G_KOQ17717__46__1

10. Phosphoadenylyl-sulfate reductase (glutaredoxin), EC 1.8.4.8
   Glutaredoxin (reduced) + 3'-Phosphoadenylyl sulfate → 2 H+ + Sulfite + Adenosine 3',5'-bisphosphate + Glutaredoxin (oxidized)  (cytoplasm)
   Genes: (G_KOQ23130__46__1 and G_KOQ18580__46__1) or (G_KOQ23217__46__1 and G_KOQ23130__46__1)

11. Serine O-acetyltransferase, EC 2.3.1.30
   L-Serine + Acetyl-CoA ⇌ O-Acetyl-L-serine + CoA  (cytoplasm)
   Genes: G_KOQ30092__46__1

12. Alanyl aminopeptidase (cys-gly), EC 3.4.11.2, 3.4.13.18, 3.4.11.23, 3.4.11.1, 3.4.13.-
   Cys Gly + H2O → L-Cysteine + Glycine  (cytoplasm)
   Genes: G_KOQ24113__46__1 or G_KOQ20634__46__1 or G_KOQ20303__46__1 or G_KOQ30851__46__1

13. D-cysteine desulfhydrase, EC 4.4.1.15
   D-Cysteine + H2O → Ammonium + Hydrogen sulfide + Pyruvate  (cytoplasm)
   Genes: G_KOQ18517__46__1

Genes: G_KOQ30744__46__1, G_KOQ24206__46__1, G_KOQ19056__46__1, G_KOQ25741__46__1, G_KOQ23129__46__1, G_KOQ23128__46__1, G_KOQ30092__46__1, G_KOQ23130__46__1, G_KOQ26357__46__1, G_KOQ26961__46__1, G_KOQ23228__46__1, G_KOQ17717__46__1, G_KOQ24113__46__1, G_KOQ20634__46__1, G_KOQ20303__46__1, G_KOQ30851__46__1, G_KOQ18580__46__1, G_KOQ23217__46__1, G_KOQ18517__46__1, G_KOQ18823__46__1, G_KOQ17981__46__1, G_KOQ18709__46__1, G_KOQ30215__46__1, G_KOQ24211__46__1, G_KOQ18568__46__1, G_KOQ22212__46__1, G_KOQ16401__46__1, G_KOQ27247__46__1, G_KOQ21740__46__1, G_KOQ21408__46__1, G_KOQ27343__46__1, G_KOQ25730__46__1, G_KOQ18088__46__1